One subsystem of Path2Models BMID000000142505, a genome-scale metabolic model of Brachyspira pilosicoli WesB: 3 reactions and 2 genes.
The model assigns no subsystems; reactions are grouped by the KEGG pathway of their KEGG reaction, so a group may be only a fragment of its pathway. Arrows are two-way because the pipeline did not curate directions.

reaction | equation | compartment | EC | gene rule | PMID
5,10-Methylenetetrahydrofolate:glycine hydroxymethyltransferase | (6R)-5,10-methylenetetrahydrofolate + H2O + glycine <=> L-serine + (6S)-5,6,7,8-tetrahydrofolate | intracellular | 2.1.2.1 | WESB_0361 | -
(5-Glutamyl)-peptide:amino-acid 5-glutamyltransferase | H2O + gamma-Glutamyl-beta-cyanoalanine <=> H(+) + 3-cyano-L-alaninate + L-glutamate | intracellular | 2.3.2.2 | WESB_1084 | -
gamma-Glutamyl-beta-aminopropiononitrile amidohydrolase | H2O + gamma-glutamyl-beta-aminopropiononitrile <=> β-aminopropionitrile + L-glutamate | intracellular | 2.3.2.2 | WESB_1084 | -

Subsystem: Cyanoamino acid metabolism